One subsystem of ARA (lmarmiesse/TIMViz), a genome-scale metabolic model of Arabidopsis thaliana: 4 reactions and 5 genes.

- S-adenosyl-L-methionine + gibberellin A4 → S-adenosyl-L-homocysteine + gibberellin A4 methyl ester in the cytosol. RXN-11359, encoded by IAMT1 [AT5G55250] or GQT-992 or GQT-1853 or GAMT2 [AT5G56300] or GAMT1 [AT4G26420].
- S-adenosyl-L-methionine + gibberellin A9 → S-adenosyl-L-homocysteine + gibberellin A9 methyl ester in the cytosol. RXN-11358, encoded by IAMT1 [AT5G55250] or GQT-992 or GQT-1853 or GAMT2 [AT5G56300] or GAMT1 [AT4G26420].
- S-adenosyl-L-methionine + gibberellin A20 → S-adenosyl-L-homocysteine + gibberellin A20 methyl ester in the cytosol. RXN-11360, encoded by GAMT1 [AT4G26420].
- S-adenosyl-L-methionine + GA34 → S-adenosyl-L-homocysteine + gibberellin A34 methyl ester in the cytosol. RXN-11384, encoded by GAMT2 [AT5G56300].

Subsystem: gibberellin inactivation II (methylation)